SRR9206208.asm1 (Gibbons-Lab/2021_microbiome_course_data): Galactose metabolism
Organism: an organism or community that the file does not name
4 reactions and 4 genes.
The model file names no subsystems; reactions are grouped by the subsystem or pathway that their identifiers have in BiGG, VMH, KEGG or MetaCyc, so a group may be only a fragment of its pathway.

- CTP + D-Tagatose 6-phosphate -> CDP + H+ + D-Tagatose 1,6-biphosphate in the cytosol. CT6PT, encoded by k141_48_89.
- Beta D-Galactose -> D-Galactose in the cytosol. Aldose 1-epimerase (galactose) (EC 5.1.3.3), encoded by k141_3_20 or k141_73_2.
- H2O + Raffinose -> D-Galactose + Sucrose in the cytosol. Raffinose galactohydrolase (EC 3.2.1.22), encoded by k141_19_185.
- D-Tagatose 6-phosphate + UTP -> H+ + D-Tagatose 1,6-biphosphate + UDP in the cytosol. UT6PT, encoded by k141_48_89.